Sulfur metabolism in Rhodobacter sphaeroides (strain ATCC 17025 / ATH 2.4.3)
Subsystem of Path2Models BMID000000142032, a genome-scale metabolic model of Rhodobacter sphaeroides (strain ATCC 17025 / ATH 2.4.3). It holds 14 reactions and 22 genes.
The model assigns no subsystems; reactions are grouped by the KEGG pathway of their KEGG reaction, so a group may be only a fragment of its pathway. Arrows are two-way because the pipeline did not curate directions.

reaction | equation | compartment | EC | gene rule | PMID
O3-acetyl-L-serine:hydrogen-sulfide 2-amino-2-carboxyethyltransferase | acetate + L-cysteine zwitterion <=> O-acetyl-L-serine zwitterion + hydrogen sulfide | intracellular | 2.5.1.47, 2.5.1.49, 2.5.1.65, 4.2.99.8 | Rsph17025_0819 or Rsph17025_2921 or MetaCyc_GHE1_2147_MONOMER or MetaCyc_GHE1_4248_MONOMER | -
acetyl-CoA:L-serine O-acetyltransferase | CoA + O-acetyl-L-serine zwitterion <=> acetyl-CoA(4-) + L-serine | intracellular | 2.3.1.30 | Rsph17025_0756 or Rsph17025_1091 or Rsph17025_3892 or MetaCyc_GHE1_2085_MONOMER or MetaCyc_GHE1_2419_MONOMER | -
O4-succinyl-L-homoserine:hydrogen sulfide S-(3-amino-3-carboxypropyl)transferase | O-succinyl-L-homoserinate(1-) + hydrogen sulfide <=> homocysteine zwitterion + succinate(2-) | intracellular | 2.5.1.-, 2.5.1.48, 4.2.99.9 | Rsph17025_0638 or Rsph17025_0780 or Rsph17025_4330 | -
Taurine, 2-oxoglutarate:O2 oxidoreductase (sulfite-forming) | CO(2) + ammonioacetaldehyde + succinate(2-) + HSO(3)(-) <=> 2-oxoglutarate + taurine + dioxygen | intracellular | 1.14.11.17 | Rsph17025_0752 or MetaCyc_GHE1_2081_MONOMER | -
hydrogen-sulfide:NADP+ oxidoreductase | 3 H2O + 3 NADP(+) + hydrogen sulfide <=> 3 H(+) + 3 NADPH + HSO(3)(-) | intracellular | 1.8.1.2, 1.8.2.2 | Rsph17025_0338 or MetaCyc_GHE1_1667_MONOMER | -
adenosine 3',5'-bisphosphate,sulfite:oxidized-thioredoxin oxidoreductase (3'-phosphoadenosine-5'-phosphosulfate -forming) | H(+) + thioredoxin disulfide + adenosine 3',5'-bisphosphate + HSO(3)(-) <=> thioredoxin + 3'-phosphoadenosine-5'-phosphosulfate | intracellular | 1.8.4.8 | Rsph17025_0337 or MetaCyc_GHE1_1666_MONOMER | -
3'-Phospho-5'-adenylyl sulfate 3'-phosphohydrolase | H2O + 3'-phosphoadenosine-5'-phosphosulfate <=> adenosine 5'-phosphosulfate + phosphate | intracellular | 3.1.3.7 | Rsph17025_2753 | -
ATP:sulfate adenylyltransferase | H(+) + ATP + sulfate <=> diphosphate(3-) + adenosine 5'-phosphosulfate | intracellular | 2.7.7.4 | Rsph17025_0255 or MetaCyc_GHE1_1585_MONOMER | -
ATP:adenylylsulfate 3'-phosphotransferase | H(+) + 3'-phosphoadenosine-5'-phosphosulfate + ADP <=> adenosine 5'-phosphosulfate + ATP | intracellular | 2.7.1.25 | Rsph17025_2753 or MetaCyc_GHE1_1585_MONOMER | -
ADP:sulfate adenylyltransferase | H(+) + sulfate + ADP <=> adenosine 5'-phosphosulfate + phosphate | intracellular | 2.7.7.5 | Rsph17025_0255 | -
Adenylylsulfate sulfohydrolase | H2O + adenosine 5'-phosphosulfate <=> 2 H(+) + AMP + sulfate | intracellular | 3.6.2.1 | Rsph17025_0255 | -
Hydrogen-sulfide:ferredoxin oxidoreductase | 8 H(+) + 3 reduced ferredoxin + HSO(3)(-) <=> 3 oxidized ferredoxin + 3 H2O + hydrogen sulfide | intracellular | 1.8.7.1 | Rsph17025_0338 | -
hydrogen-sulfide:acceptor oxidoreductase | 3 H2O + hydrogen sulfide + an oxidized electron acceptor <=> 6 H(+) + AH2 + HSO(3)(-) | intracellular | 1.8.99.1 | Rsph17025_0338 | -
Succinyl-CoA:L-homoserine O-succinyltransferase | CoA + O-succinyl-L-homoserinate(1-) <=> L-homoserine zwitterion + succinyl-CoA(5-) | intracellular | 2.3.1.46 | Rsph17025_2166 | -

Genes: Rsph17025_0255, MetaCyc_GHE1_1585_MONOMER, Rsph17025_0638, Rsph17025_0780, Rsph17025_4330, Rsph17025_0819, Rsph17025_2921, MetaCyc_GHE1_2147_MONOMER, MetaCyc_GHE1_4248_MONOMER, Rsph17025_0756, Rsph17025_1091, Rsph17025_3892, MetaCyc_GHE1_2085_MONOMER, MetaCyc_GHE1_2419_MONOMER, Rsph17025_2166, Rsph17025_0752, MetaCyc_GHE1_2081_MONOMER, Rsph17025_2753, Rsph17025_0337, MetaCyc_GHE1_1666_MONOMER, Rsph17025_0338, MetaCyc_GHE1_1667_MONOMER